One subsystem of MegaModel for ASV00033 from 4 GCFs (ModelSEED/ProjectNotebooks), a genome-scale metabolic model of Bifidobacterium adolescentis ATCC 15703: 5 reactions and 6 genes.
The model file names no subsystems; reactions are grouped by the subsystem or pathway that their identifiers have in BiGG, VMH, KEGG or MetaCyc, so a group may be only a fragment of its pathway.

- methylammonium + Oxidized thioredoxin + Acetyl phosphate + H2O ⇌ Sarcosine + Reduced thioredoxin + H+ + phosphate in the cytosol. acetyl-phosphate methylamine:thioredoxin disulfide, no gene assigned.
- L-aspartate + ATP → 4-Phospho-L-aspartate + ADP in the cytosol. aspartate kinase, irreversible, encoded by 367928.6.144.peg or 367928.6.145.peg.
- L-homoserine + NAD+ ⇌ L-Aspartate 4-semialdehyde + H+ + NADH in the cytosol. homoserine dehydrogenase (NADH) (EC 1.1.1.3), encoded by 367928.6.1495.peg.
- 3-Phospho-D-glycerate + NAD+ ⇌ 3-phosphonatooxypyruvate(3-) + H+ + NADH in the cytosol. 3-Phospho-D-glycerateNAD+ 2-oxidoreductase (EC 1.1.1.95), encoded by 367928.6.1051.peg or 367928.6.1192.peg.
- L-threonine → Acetaldehyde + Glycine in the cytosol. Threonine aldolase, encoded by 367928.6.571.peg.

Subsystem: Glycine, serine, alanine, and threonine metabolism